One subsystem of bin_196 (David-Lee86/min-com-choc), a genome-scale metabolic model of an organism or community that the file does not name: 4 reactions and 6 genes.

- a [biotin carboxyl-carrier protein]-L-lysine + biotin + ATP => diphosphate + AMP + a [biotin carboxyl-carrier protein]-N6-biotinyl-L-lysine + H+ in the cytosol. Biotin holoenzyme synthetase, no gene assigned.
- 2 a [biotin carboxyl-carrier protein]-N6-biotinyl-L-lysine => a [biotin carboxyl-carrier-protein dimer]-N6-biotinyl-L-lysine in the cytosol. RXN-7101, no gene assigned.
- a [biotin carboxyl-carrier-protein dimer]-N6-biotinyl-L-lysine + hydrogencarbonate + ATP => phosphate + a [carboxyl-carrier protein dimer]-N6-carboxybiotinyl-L-lysine + ADP + H+ in the cytosol. biotin carboxylase, encoded by (bin_196_contig104_11353_12273_-) or (bin_196_contig104_10923_11369_-).
- acetyl-CoA + a [carboxyl-carrier protein dimer]-N6-carboxybiotinyl-L-lysine => malonyl-CoA + a [biotin carboxyl-carrier-protein dimer]-N6-biotinyl-L-lysine in the cytosol. RXN0-5055, encoded by (bin_196_contig76_10182_11141_-) or (bin_196_contig72_15270_15536_-) or (bin_196_contig72_15014_15205_-) or (bin_196_contig72_14619_14891_-).

Subsystem: biotin-carboxyl carrier protein assembly